ModelinRefCondition_eig3p (SystemsBioinformatics/cbmpy): Methylglyoxal Metabolism
Organism: an organism or community that the file does not name
3 reactions.
The model file names no subsystems; reactions are grouped by the subsystem or pathway that their identifiers have in BiGG, VMH, KEGG or MetaCyc, so a group may be only a fragment of its pathway.

1. methylglyoxal synthase, EC 4.2.3.3
   Dihydroxyacetone phosphate → Phosphate + Methylglyoxal  (cytosol)

2. lactoylglutathione lyase, EC 4.4.1.5
   Reduced glutathione + Methylglyoxal ⇌ (R)-S-Lactoylglutathione  (cytosol)

3. hydroxyacylglutathione hydrolase, EC 3.1.2.6
   H2O + (R)-S-Lactoylglutathione → H+ + Reduced glutathione + D-Lactate  (cytosol)